PlantCoreMetabolism v1.3.0 (ljs1002/Cannell-et-al-Marchantia-carbon-conversion-efficiency): leucine biosynthesis
Organism: an organism or community that the file does not name
7 reactions.

reaction | equation | compartment | EC | gene rule | PMID
2_ISOPROPYLMALATESYN_RXN_p: 2-ISOPROPYLMALATESYN-RXN:NIL | ACETYL-COA + 2-KETO-ISOVALERATE + H2O => 3-CARBOXY-3-HYDROXY-ISOCAPROATE + H+ + CO-A | plastid | 2.3.3.13 | - | -
3_ISOPROPYLMALISOM_RXN_p: 3-ISOPROPYLMALISOM-RXN:NIL | 3-CARBOXY-3-HYDROXY-ISOCAPROATE => H2O + CPD-9451 | plastid | 4.2.1.33 | - | -
RXN_8991_p: RXN-8991:NIL | H2O + CPD-9451 => 2-D-THREO-HYDROXY-3-CARBOXY-ISOCAPROATE | plastid | 4.2.1.33 | - | -
3_ISOPROPYLMALDEHYDROG_RXN_p: 3-ISOPROPYLMALDEHYDROG-RXN:3-isopropylmalate dehydrogenase | NAD + 2-D-THREO-HYDROXY-3-CARBOXY-ISOCAPROATE => NADH + H+ + CPD-7100 | plastid | 1.1.1.85 | - | -
RXN_7800_p: RXN-7800:NIL | CPD-7100 + H+ => 2K-4CH3-PENTANOATE + CARBON-DIOXIDE | plastid | - | - | -
BRANCHED_CHAINAMINOTRANSFERLEU_RXN_p: BRANCHED-CHAINAMINOTRANSFERLEU-RXN:Branched-chain amino acid aminotransferase | L-Leucine + 2-KETOGLUTARATE <=> L-Glutamate + 2K-4CH3-PENTANOATE | plastid | 2.6.1.42 | - | -
BRANCHED_CHAINAMINOTRANSFERLEU_RXN_m: BRANCHED-CHAINAMINOTRANSFERLEU-RXN:Branched-chain amino acid aminotransferase | 2-KETOGLUTARATE + L-Leucine <=> L-Glutamate + 2K-4CH3-PENTANOATE | mitochondrion | 2.6.1.42 | - | -